A KEGG organism pathway
Organism: Porphyrobacter sp. YT40 (Prokaryotes > Bacteria > Alphaproteobacteria > Porphyrobacter)
Genes are placed on KEGG's reference pathway by orthology. The organism may not use every step.

[Reaction sequence 1]
Step 1: D-Glucuronate <=> D-Fructuronate (R01482, EC 5.3.1.12). Catalysed by glucuronate isomerase: uxaC (E2E27_02685).
Step 2: D-Fructuronate <=> D-Mannonate. D-Mannonate + NAD+ <=> D-Fructuronate + NADH + H+ (R02454, EC 1.1.1.57). Catalysed by fructuronate reductase: E2E27_02690.
Step 3: D-Mannonate <=> 2-Dehydro-3-deoxy-D-gluconate. D-Mannonate <=> 2-Dehydro-3-deoxy-D-gluconate + H2O (R05606, EC 4.2.1.8). Catalysed by mannonate dehydratase: E2E27_02675.
Step 4: 2-Dehydro-3-deoxy-D-gluconate <=> 2-Dehydro-3-deoxy-6-phospho-D-gluconate. ATP + 2-Dehydro-3-deoxy-D-gluconate <=> ADP + 2-Dehydro-3-deoxy-6-phospho-D-gluconate (R01541, EC 2.7.1.45). Catalysed by 2-dehydro-3-deoxygluconokinase: E2E27_02595, E2E27_13395.
Step 5: 2-Dehydro-3-deoxy-6-phospho-D-gluconate <=> Pyruvate + D-Glyceraldehyde 3-phosphate. 2-Dehydro-3-deoxy-6-phospho-D-gluconate <=> D-Glyceraldehyde 3-phosphate + Pyruvate (R05605, EC 4.1.2.14). Catalysed by 2-dehydro-3-deoxyphosphogluconate aldolase / (4S)-4-hydroxy-2-oxoglutarate aldolase: eda (E2E27_16165).

[Further reactions]
UDP-glucose <=> UDP-glucuronate. UDP-glucose + H2O + 2 NAD+ <=> UDP-glucuronate + 2 NADH + 2 H+ (R00286, EC 1.1.1.22). Catalysed by UDPglucose 6-dehydrogenase: E2E27_06955.
D-Glucose 1-phosphate => UDP-glucose. UTP + D-Glucose 1-phosphate <=> Diphosphate + UDP-glucose (R00289, EC 2.7.7.9). Catalysed by UTP--glucose-1-phosphate uridylyltransferase: E2E27_02995.
D-Galacturonate <=> D-Tagaturonate (R01983, EC 5.3.1.12). Catalysed by glucuronate isomerase: uxaC.
D-Xylose => D-Xylonolactone. D-Xylose + NAD+ <=> D-Xylonolactone + NADH + H+ (R01429, EC 1.1.1.175). Catalysed by D-xylose 1-dehydrogenase: E2E27_07765.
D-Xylonolactone <=> D-Xylonate. D-Xylonolactone + H2O <=> D-Xylonate (R02427, EC 3.1.1.110). Catalysed by xylono-1,5-lactonase: E2E27_07760.
D-Xylonate <=> 2-Dehydro-3-deoxy-D-xylonate. D-Xylonate <=> 2-Dehydro-3-deoxy-D-xylonate + H2O (R02429, EC 4.2.1.82). Catalysed by xylonate dehydratase: E2E27_07740, E2E27_08005.
2,5-Dioxopentanoate => 2-Oxoglutarate. 2,5-Dioxopentanoate + NADP+ + H2O <=> 2-Oxoglutarate + NADPH + H+ (R00264, EC 1.2.1.26). Catalysed by 2,5-dioxopentanoate dehydrogenase: E2E27_07675.
2-Dehydro-3-deoxy-D-gluconate <=> (4S)-4,6-Dihydroxy-2,5-dioxohexanoate. 2-Dehydro-3-deoxy-D-gluconate + NAD+ <=> (4S)-4,6-Dihydroxy-2,5-dioxohexanoate + NADH + H+ (R01542, EC 1.1.1.127). Catalysed by 2-dehydro-3-deoxy-D-gluconate 5-dehydrogenase: kduD (E2E27_02590).
D-Ribulose 5-phosphate <=> D-Xylulose 5-phosphate (R01529, EC 5.1.3.1). Catalysed by ribulose-phosphate 3-epimerase: E2E27_02765.

This pathway is Pentose and glucuronate interconversions - Porphyrobacter sp. YT40.
KEGG pathway pot00040
Class: Metabolism > Carbohydrate metabolism

[Modules complete in this genome]
Glucuronate degradation, glucuronate => pyruvate + glyceraldehyde-3P (M00061)
